Glycolysis / Gluconeogenesis in Yersinia pestis bv. Medievalis (strain Harbin 35)
Subsystem of Path2Models BMID000000142777, a genome-scale metabolic model of Yersinia pestis bv. Medievalis (strain Harbin 35). It holds 43 reactions and 44 genes.
The model assigns no subsystems; reactions are grouped by the KEGG pathway of their KEGG reaction, so a group may be only a fragment of its pathway. Arrows are two-way because the pipeline did not curate directions.

1. D-fructose-1,6-bisphosphate D-glyceraldehyde-3-phosphate-lyase (glycerone-phosphate-forming) (MNXR2184_i), EC 4.1.2.13
   D-fructofuranose 1,6-bisphosphate(4-) <=> D-glyceraldehyde 3-phosphate + glycerone phosphate  (intracellular)
   Genes: YPC_0882 or YPC_4465

2. D-glyceraldehyde-3-phosphate:NAD+ oxidoreductase (phosphorylating) (MNXR2549_i), EC 1.2.1.12, 1.2.1.13, 1.2.1.59
   H(+) + NADH(2-) + 3-phosphonato-D-glyceroyl phosphate(4-) <=> D-glyceraldehyde 3-phosphate + NAD(+) + phosphate  (intracellular)
   Genes: YPC_2157

3. D-glyceraldehyde-3-phosphate aldose-ketose-isomerase (MNXR5115_i), EC 5.3.1.1
   glycerone phosphate <=> D-glyceraldehyde 3-phosphate  (intracellular)
   Genes: YPC_0247

4. D-glyceraldehyde-3-phosphate:NADP+ oxidoreductase (phosphorylating) (MNXR2550_i), EC 1.2.1.13, 1.2.1.59
   H(+) + 3-phosphonato-D-glyceroyl phosphate(4-) + NADPH <=> NADP(+) + D-glyceraldehyde 3-phosphate + phosphate  (intracellular)
   Genes: YPC_2157

5. Ethanol:NADP+ oxidoreductase (MNXR649_i), EC 1.1.1.1, 1.1.1.184, 1.1.1.191, 1.1.1.2, 1.1.1.21, 1.1.1.215, 1.1.1.263, 1.1.1.265, 1.1.1.283, 1.1.1.71, 1.1.1.72, 1.1.1.79, 1.1.1.91
   H(+) + NADPH + acetaldehyde <=> ethanol + NADP(+)  (intracellular)
   Genes: YPC_1802 or YPC_2652

6. ethanol:NAD+ oxidoreductase (MNXR648_i), EC 1.1.1.1, 1.1.1.6, 1.1.1.71, 1.1.1.78
   H(+) + NADH(2-) + acetaldehyde <=> ethanol + NAD(+)  (intracellular)
   Genes: YPC_1802 or YPC_2652

7. ethanol:cytochrome c oxidoreductase (MNXR59803_i), EC 1.1.2.8
   2 H(+) + 2 ferrocytochrome c + acetaldehyde <=> 2 ferricytochrome c + ethanol  (intracellular)
   Genes: YPC_1802 or YPC_2652

8. ethanol:cytochrome c oxidoreductase (MNXR61040_i), EC 1.1.2.7
   2 H(+) + 2 a reduced cytochrome cL + acetaldehyde <=> ethanol + 2 Cytochrome cL  (intracellular)
   Genes: YPC_1802 or YPC_2652

9. enzyme N6-(dihydrolipoyl)lysine:NAD+ oxidoreductase (MNXR60456_i), EC 1.8.1.4
   H(+) + NADH(2-) + Enzyme N6-(lipoyl)lysine <=> dihydrolipoylprotein + NAD(+)  (intracellular)
   Genes: YPC_0298 or YPC_3752 or YPC_1166 or YPC_1167 or YPC_3754 or YPC_3755

10. acetyl-CoA:enzyme N6-(dihydrolipoyl)lysine S-acetyltransferase (MNXR15075_i), EC 2.3.1.12
   dihydrolipoylprotein + acetyl-CoA(4-) <=> CoA + [Dihydrolipoyllysine-residue acetyltransferase] S-acetyldihydrolipoyllysine  (intracellular)
   Genes: YPC_3754 or YPC_0298 or YPC_3752 or YPC_3755

11. R03270 (MNXR59470_i), EC 1.2.4.1
   H(+) + [Dihydrolipoyllysine-residue acetyltransferase] S-acetyldihydrolipoyllysine + Thiamine diphosphate <=> 2-Hydroxyethyl-ThPP + Enzyme N6-(lipoyl)lysine  (intracellular)
   Genes: YPC_3755 or YPC_0298 or YPC_3752 or YPC_3754

12. pyruvate:thiamin diphosphate acetaldehydetransferase (decarboxylating) (MNXR59103_i), EC 1.2.4.1, 2.2.1.6, 4.1.1.1
   H(+) + H(+) + pyruvate + Thiamine diphosphate <=> CO(2) + 2-Hydroxyethyl-ThPP  (intracellular)
   Genes: YPC_3755 or YPC_0322 or YPC_0323 or YPC_1919 or YPC_4051 or YPC_4052 or YPC_0298 or YPC_3752 or YPC_3754

13. ATP:oxaloacetate carboxy-lyase (transphosphorylating;phosphoenolpyruvate-forming) (MNXR4383_i), EC 4.1.1.49
   CO(2) + ADP + phosphoenolpyruvate <=> ATP + oxaloacetate  (intracellular)
   Genes: YPC_0074 or YPC_0287

14. GTP:oxaloacetate carboxy-lyase (adding GTP;phosphoenolpyruvate-forming) (MNXR55831_i), EC 4.1.1.32
   H(+) + oxaloacetate + GTP <=> CO(2) + GDP(2-) + phosphoenolpyruvate  (intracellular)
   Genes: YPC_0074 or YPC_0287

15. pyruvate:ferredoxin 2-oxidoreductase (CoA-acetylating) (MNXR56605_i), EC 1.2.7.-, 1.2.7.1
   H(+) + CO(2) + reduced ferredoxin + acetyl-CoA(4-) <=> CoA + oxidized ferredoxin + pyruvate  (intracellular)
   Genes: YPC_0298 or YPC_2789 or YPC_3752 or YPC_3754 or YPC_3755 or YPC_1963

16. ATP:pyruvate 2-O-phosphotransferase (MNXR4545_i), EC 2.7.1.40
   pyruvate + ATP <=> H(+) + ADP + phosphoenolpyruvate  (intracellular)
   Genes: YPC_2025 or YPC_2250 or YPC_3073 or YPC_2043

17. 2-phospho-D-glycerate hydro-lyase (phosphoenolpyruvate-forming) (MNXR1898_i), EC 4.2.1.11
   H2O + phosphoenolpyruvate <=> 2-phospho-D-glycerate  (intracellular)
   Genes: YPC_3700

18. 2-Phospho-D-glycerate 2,3-phosphomutase (MNXR4195_i), EC 5.4.2.1, 5.4.2.4
   3-phospho-D-glycerate <=> 2-phospho-D-glycerate  (intracellular)
   Genes: YPC_0224 or YPC_1188 or YPC_4135

19. ITP:oxaloacetate carboxy-lyase (adding ITP; phosphoenolpyruvate-forming) (MNXR57656_i), EC 4.1.1.32, 4.1.1.49
   H(+) + CO(2) + phosphoenolpyruvate + IDP <=> ITP(3-) + oxaloacetate  (intracellular)
   Genes: YPC_0074 or YPC_0287

20. (S)-Lactate:NAD+ oxidoreductase (MNXR3215_i), EC 1.1.1.27
   H(+) + NADH(2-) + pyruvate <=> (S)-lactate + NAD(+)  (intracellular)
   Genes: YPC_2578

21. ATP:D-fructose-6-phosphate 1-phosphotransferase (MNXR39694_i), EC 2.7.1.11
   H(+) + D-fructofuranose 1,6-bisphosphate(4-) + ADP <=> ATP + beta-D-fructofuranose 6-phosphate(2-)  (intracellular)
   Genes: YPC_0240 or YPC_0251 or YPC_0587

22. D-Fructose-1,6-bisphosphate 1-phosphohydrolase (MNXR39683_i), EC 3.1.3.11
   H2O + D-fructofuranose 1,6-bisphosphate(4-) <=> beta-D-fructofuranose 6-phosphate(2-) + phosphate  (intracellular)
   Genes: YPC_0251 or YPC_0587 or YPC_0240

23. alpha-D-Glucose 6-phosphate ketol-isomerase (MNXR35757_i), EC 5.3.1.9
   beta-D-fructofuranose 6-phosphate(2-) <=> alpha-D-glucose 6-phosphate(2-)  (intracellular)
   Genes: YPC_0033

24. Protein-N(pai)-phosphohistidine:sugar N(pai)-phosphotransferase (MNXR15133_i), EC 2.7.1.69
   2 H(+) + alpha-D-glucose 6-phosphate(2-) + Protein histidine <=> D-glucopyranose + Protein N(pi)-phospho-L-histidine  (intracellular)
   Genes: YPC_1390 or YPC_1707

25. Protein-N(pai)-phosphohistidine:sugar N(pai)-phosphotransferase (MNXR15929_i), EC 2.7.1.69
   2 H(+) + arbutin 6-phosphate + Protein histidine <=> hydroquinone O-beta-D-glucopyranoside + Protein N(pi)-phospho-L-histidine  (intracellular)
   Genes: YPC_1390

26. Protein-N(pai)-phosphohistidine:sugar N(pai)-phosphotransferase (MNXR59641_i), EC 2.7.1.69
   2 H(+) + salicin-6-phosphate + Protein histidine <=> salicin + Protein N(pi)-phospho-L-histidine  (intracellular)
   Genes: YPC_1390

27. alpha-D-Glucose 1-phosphate 1,6-phosphomutase (MNXR34277_i), EC 5.4.2.10, 5.4.2.2, 5.4.2.5, 5.4.2.6, 5.4.2.8
   alpha-D-glucose 6-phosphate(2-) <=> alpha-D-glucose 1-phosphate(2-)  (intracellular)
   Genes: YPC_3172

28. alpha-D-Glucose 6-phosphate ketol-isomerase (MNXR6501_i), EC 5.1.3.15, 5.3.1.9
   alpha-D-glucose 6-phosphate(2-) <=> beta-D-glucose 6-phosphate(2-)  (intracellular)
   Genes: YPC_0033 or YPC_2158

29. D-glucose-6-phosphate aldose-ketose-isomerase (MNXR31472_i), EC 5.3.1.9
   beta-D-fructofuranose 6-phosphate(2-) <=> beta-D-glucose 6-phosphate(2-)  (intracellular)
   Genes: YPC_0033

30. ATP:beta-D-glucose 6-phosphotransferase (MNXR5673_i), EC 2.7.1.1, 2.7.1.2
   H(+) + beta-D-glucose 6-phosphate(2-) + ADP <=> beta-D-glucose + ATP  (intracellular)
   Genes: YPC_1418

31. D-glucose 1-epimerase (MNXR6549_i), EC 5.1.3.3
   beta-D-glucose <=> alpha-D-glucose  (intracellular)
   Genes: YPC_1190

32. ATP:alpha-D-glucose 6-phosphotransferase (MNXR14890_i), EC 2.7.1.1, 2.7.1.2
   H(+) + alpha-D-glucose 6-phosphate(2-) + ADP <=> ATP + alpha-D-glucose  (intracellular)
   Genes: YPC_1418

33. alpha-D-Glucose 6-phosphate phosphohydrolase (MNXR14892_i), EC 3.1.3.9
   H2O + alpha-D-glucose 6-phosphate(2-) <=> phosphate + alpha-D-glucose  (intracellular)
   Genes: YPC_1418

34. Polyphosphate:D-glucose 6-phosphotransferase (MNXR14977_i), EC 2.7.1.63
   an oligophosphate + alpha-D-glucose <=> an oligophosphate + alpha-D-glucose 6-phosphate(2-)  (intracellular)
   Genes: YPC_1418

35. Polyphosphate:D-glucose 6-phosphotransferase (MNXR14975_i), EC 2.7.1.63
   beta-D-glucose + an oligophosphate <=> an oligophosphate + beta-D-glucose 6-phosphate(2-)  (intracellular)
   Genes: YPC_1418

36. Arbutin 6-phosphate glucohydrolase (MNXR15930_i), EC 3.2.1.86
   H2O + arbutin 6-phosphate <=> hydroquinone + beta-D-glucose 6-phosphate(2-)  (intracellular)
   Genes: YPC_0104 or YPC_2947

37. Salicin 6-phosphate glucohydrolase (MNXR54928_i), EC 3.2.1.86
   H2O + salicin-6-phosphate <=> salicyl alcohol + beta-D-glucose 6-phosphate(2-)  (intracellular)
   Genes: YPC_0104 or YPC_2947

38. ADP:D-glucose 6-phosphotransferase (MNXR18585_i), EC 2.7.1.147
   H(+) + AMP + beta-D-glucose 6-phosphate(2-) <=> beta-D-glucose + ADP  (intracellular)
   Genes: YPC_1418

39. ADP:D-glucose 6-phosphotransferase (MNXR18584_i), EC 2.7.1.147
   H(+) + AMP + alpha-D-glucose 6-phosphate(2-) <=> ADP + alpha-D-glucose  (intracellular)
   Genes: YPC_1418

40. ADP:D-fructose-6-phosphate 1-phosphotransferase (MNXR39702_i), EC 2.7.1.146
   H(+) + AMP + D-fructofuranose 1,6-bisphosphate(4-) <=> ADP + beta-D-fructofuranose 6-phosphate(2-)  (intracellular)
   Genes: YPC_0240 or YPC_0251 or YPC_0587

41. ATP:3-phospho-D-glycerate 1-phosphotransferase (MNXR4189_i), EC 2.7.2.3
   3-phosphonato-D-glyceroyl phosphate(4-) + ADP <=> 3-phospho-D-glycerate + ATP  (intracellular)
   Genes: YPC_0881

42. Acetate:CoA ligase (AMP-forming) (MNXR453_i), EC 6.2.1.1
   diphosphate(3-) + AMP + acetyl-CoA(4-) <=> CoA + acetate + ATP  (intracellular)
   Genes: YPC_0757

43. Acetate:CoA ligase (ADP-forming) (MNXR9724_i), EC 6.2.1.13
   CoA + acetate + ATP <=> acetyl-CoA(4-) + ADP + phosphate  (intracellular)
   Genes: YPC_0757